akk_GCF_018847155.1 (Zhangjyfree/fast-mic-manuscript): L-isoleucine biosynthesis II
Organism: an organism or community that the file does not name
19 reactions and 9 genes.

reaction | equation | compartment | EC | gene rule | PMID
L-Leucine:2-oxoglutarate aminotransferase | 2-Oxoglutarate + L-Leucine <-> L-Glutamate + 4MOP | cytosol | 2.6.1.42 | - | -
L-Valine:2-oxoglutarate aminotransferase | 2-Oxoglutarate + L-Valine <-> L-Glutamate + 3-Methyl-2-oxobutanoate | cytosol | 2.6.1.42 | - | -
L-Isoleucine:2-oxoglutarate aminotransferase | 2-Oxoglutarate + L-Isoleucine <-> L-Glutamate + 3MOP | cytosol | 2.6.1.42 | - | -
2,3-Dihydroxy-3-methylbutanoate hydro-lyase | 2,3-Dihydroxy-isovalerate -> H2O + 3-Methyl-2-oxobutanoate | cytosol | 4.2.1.9 | NZ_CP072024_1_615 | -
(R)-2,3-Dihydroxy-3-methylbutanoate hydro-lyase | (2R)-2,3-dihydroxy-3-methylbutanoate -> H2O + 3-Methyl-2-oxobutanoate | cytosol | 4.2.1.9 | NZ_CP072024_1_615 | -
pyruvate:pyruvate acetaldehydetransferase (decarboxylating) | H+ + 2 Pyruvate -> CO2 + ALCTT | cytosol | 2.2.1.6 | NZ_CP072024_1_1835 | -
2-Acetolactate pyruvate-lyase (carboxylating) | ALCTT + TPP <-> Pyruvate + 2-Hydroxyethyl-ThPP | cytosol | 2.2.1.6 | NZ_CP072024_1_1835 | -
pyruvate:thiamin diphosphate acetaldehydetransferase (decarboxylating) | H+ + Pyruvate + TPP -> CO2 + 2-Hydroxyethyl-ThPP | cytosol | 2.2.1.6 | NZ_CP072024_1_1835 and NZ_CP072024_1_845 | -
(S)-2-Aceto-2-hydroxybutanoate pyruvate-lyase (carboxylating) | 2-Hydroxyethyl-ThPP + 2-Oxobutyrate <-> TPP + 2-Aceto-2-hydroxybutanoate | cytosol | 2.2.1.6 | NZ_CP072024_1_1835 | -
(S)-2-Acetolactate pyruvate-lyase (carboxylating) | TPP + (2S)-2-hydroxy-2-methyl-3-oxobutanoate <-> Pyruvate + 2-Hydroxyethyl-ThPP | cytosol | 2.2.1.6 | NZ_CP072024_1_1835 | -
rxn05109 | H2O + Pyruvate + Acetyl-CoA -> H+ + CoA + D-Citramalate | cytosol | 2.3.3.21 | NZ_CP072024_1_2219 or NZ_CP072024_1_76 | -
(R)-2-Methylmalate hydro-lyase | D-Citramalate <-> H2O + Citraconate | cytosol | 4.2.1.35 | NZ_CP072024_1_1090 and NZ_CP072024_1_1091 | -
rxn02751 | H2O + Citraconate <-> D-erythro-3-Methylmalate | cytosol | - | NZ_CP072024_1_1091 | -
(2R,3S)-3-methylmalate:NAD+ oxidoreductase | NAD + D-erythro-3-Methylmalate -> CO2 + NADH + 2-Oxobutyrate | cytosol | 1.1.1.85 | NZ_CP072024_1_960 | -
pyruvate:2-oxobutanoate acetaldehydetransferase (decarboxylating) | H+ + Pyruvate + 2-Oxobutyrate -> CO2 + 2-Aceto-2-hydroxybutanoate | cytosol | 2.2.1.6 | NZ_CP072024_1_1835 | -
ketol-acid reductoisomerase (2-Acetolactate) | H+ + NADPH + 2-Aceto-2-hydroxybutanoate <-> NADP + 2,3-Dihydroxy-3-methylvalerate | cytosol | 1.1.1.86 | NZ_CP072024_1_540 | -
(R)-2,3-Dihydroxy-3-methylpentanoate hydro-lyase | 2,3-Dihydroxy-3-methylvalerate -> H2O + 3MOP | cytosol | 4.2.1.9 | NZ_CP072024_1_615 | -
dihydroxy-acid dehydratase (2,3-dihydroxy-3-methylpentanoate) | 2,3-Dihydroxy-3-methylvalerate -> H2O + (R)-2-Oxo-3-methylpentanoate | cytosol | 4.2.1.9 | NZ_CP072024_1_615 | -
pyruvate:pyruvate acetaldehydetransferase (decarboxylating) | H+ + 2 Pyruvate -> CO2 + (2S)-2-hydroxy-2-methyl-3-oxobutanoate | cytosol | 2.2.1.6 | NZ_CP072024_1_1835 | -

Genes: NZ_CP072024_1_1835, NZ_CP072024_1_845, NZ_CP072024_1_960, NZ_CP072024_1_615, NZ_CP072024_1_1090, NZ_CP072024_1_1091, NZ_CP072024_1_2219, NZ_CP072024_1_76, NZ_CP072024_1_540